fatty acid beta-oxidation II (peroxisome) in Mycobacterium szulgai
Subsystem of 1787.14 (emmamglass/ProbioticsAndWomensHealth), a genome-scale metabolic model of Mycobacterium szulgai. It holds 3 reactions and 43 genes.
The model file names no subsystems; reactions are grouped by the subsystem or pathway that their identifiers have in BiGG, VMH, KEGG or MetaCyc, so a group may be only a fragment of its pathway.
Gene identifiers with a prefix, such as mtuc:J113_21320, appear to be sequence matches in KEGG and can belong to other species.

1. Acyl-Coa Oxidase (rxn35692_c), EC 1.3.3.6
   O2 + Myristoyl-CoA → H2O2 + (2E)-Tetradecenoyl-CoA  (cytosol)
   Genes: mtuc:J113_21320 or sphk:SKP52_08785 or reh:H16_B0722 or psee:FRP1_20730 or fre:Franean1_4497 or rpe:RPE_3823 or mkn:MKAN_15015 or mia:OCU_02740 or rpa:RPA1709 or mmm:W7S_01105 or mshg:MSG_00141 or gor:KTR9_2786 or rpa:RPA1710 or mkn:MKAN_16700 or cdo:CDOO_09020 or mmi:MMAR_3982 or eke:EK0264_09235 or mkn:MKAN_10000 or pseh:XF36_10175 or rpa:RPA1236 or mkn:MKAN_22250 or rpc:RPC_2197 or psey:GU243_03785 or cuh:BJN34_31060 or mshg:MSG_00313 or mhad:B586_16330 or mmi:MMAR_0331 or fal:FRAAL2621 or mmae:MMARE11_43460 or mshg:MSG_03314 or rha:RHA1_ro10306 or rca:Rcas_1889 or hyn:F9K07_22795 or rpt:Rpal_1908 or rpa:RPA4798 or mkn:MKAN_09925 or rpa:RPA1708

2. Acyl-Coa Oxidase (rxn35691_c), EC 1.3.3.6
   Palmitoyl-CoA + O2 → (2E)-Hexadecenoyl-CoA + H2O2  (cytosol)
   Genes: mtuc:J113_21320 or sphk:SKP52_08785 or reh:H16_B0722 or psee:FRP1_20730 or fre:Franean1_4497 or rpe:RPE_3823 or mkn:MKAN_15015 or mia:OCU_02740 or rpa:RPA1709 or mmm:W7S_01105 or mshg:MSG_00141 or gor:KTR9_2786 or rpa:RPA1710 or mkn:MKAN_16700 or cdo:CDOO_09020 or mmi:MMAR_3982 or eke:EK0264_09235 or mkn:MKAN_10000 or pseh:XF36_10175 or rpa:RPA1236 or mkn:MKAN_22250 or rpc:RPC_2197 or psey:GU243_03785 or cuh:BJN34_31060 or mshg:MSG_00313 or mhad:B586_16330 or mmi:MMAR_0331 or fal:FRAAL2621 or mmae:MMARE11_43460 or gau:GAU_0440 or mshg:MSG_03314 or rha:RHA1_ro10306 or rca:Rcas_1889 or hyn:F9K07_22795 or rpt:Rpal_1908 or rpa:RPA4798 or mkn:MKAN_09925 or rpa:RPA1708

3. Acyl-Coa Oxidase (rxn35693_c), EC 1.3.3.6
   Hexanoyl-CoA + O2 → (2E)-Hexenoyl-CoA + H2O2  (cytosol)
   Genes: mtuc:J113_21320 or sphk:SKP52_08785 or reh:H16_B0722 or psee:FRP1_20730 or fre:Franean1_4497 or rpe:RPE_3823 or bmb:BruAb1_1314 or mkn:MKAN_15015 or mia:OCU_02740 or rpa:RPA1709 or mmm:W7S_01105 or mshg:MSG_00141 or gor:KTR9_2786 or rpa:RPA1710 or mkn:MKAN_16700 or cdo:CDOO_09020 or mmi:MMAR_3982 or eke:EK0264_09235 or dpr:Despr_0736 or mkn:MKAN_10000 or pseh:XF36_10175 or rpa:RPA1236 or mkn:MKAN_22250 or rpc:RPC_2197 or psey:GU243_03785 or cuh:BJN34_31060 or mshg:MSG_00313 or mhad:B586_16330 or reh:H16_B0752 or fnu:FN1424 or mmi:MMAR_0331 or fal:FRAAL2621 or mmae:MMARE11_43460 or mshg:MSG_03314 or rha:RHA1_ro10306 or rca:Rcas_1889 or hyn:F9K07_22795 or rpt:Rpal_1908 or ptb:DER53_04220 or rpa:RPA4798 or mkn:MKAN_09925 or rpa:RPA1708